One subsystem of filtered-Reactions.tbl (DriesClose/Validation-PaRMMoSaHN), a genome-scale metabolic model of an organism or community that the file does not name: 11 reactions and 1 gene.

- Phosphate + Adenosine ⇌ Adenine + Ribose 1-phosphate in the cytosol. Adenosine:phosphate alpha-D-ribosyltransferase (EC 2.4.2.1), encoded by KMAKEL_05730. KEGG R01561; MetaNetX MNXR103343.
- Phosphate + Deoxyadenosine ⇌ Adenine + deoxyribose-1-phosphate in the cytosol. Deoxyadenosine:orthophosphate ribosyltransferase (EC 2.4.2.1), encoded by KMAKEL_05730. KEGG R02557; MetaNetX MNXR103344.
- Phosphate + Deoxyguanosine ⇌ Guanine + deoxyribose-1-phosphate in the cytosol. Deoxyguanosine:orthophosphate ribosyltransferase (EC 2.4.2.1), encoded by KMAKEL_05730. KEGG R01969; MetaNetX MNXR103346.
- Phosphate + Guanosine ⇌ Ribose 1-phosphate + Guanine in the cytosol. guanosine:phosphate alpha-D-ribosyltransferase (EC 2.4.2.1), encoded by KMAKEL_05730. KEGG R02147; MetaNetX MNXR103345.
- Phosphate + Inosine ⇌ Ribose 1-phosphate + HYXN in the cytosol. inosine:phosphate alpha-D-ribosyltransferase (EC 2.4.2.1), encoded by KMAKEL_05730. KEGG R01863; MetaNetX MNXR103347.
- Phosphate + Deoxyinosine ⇌ HYXN + deoxyribose-1-phosphate in the cytosol. Deoxyinosine:orthophosphate ribosyltransferase (EC 2.4.2.1), encoded by KMAKEL_05730. KEGG R02748; MetaNetX MNXR103348.
- Phosphate + Deoxyuridine ⇌ Uracil + deoxyribose-1-phosphate in the cytosol. deoxyuridine:orthophosphate 2-deoxy-D-ribosyltransferase (EC 2.4.2.1), encoded by KMAKEL_05730. KEGG R02484; MetaNetX MNXR97818.
- Phosphate + Nebularine ⇌ Ribose 1-phosphate + Purine in the cytosol. purine-nucleoside:phosphate ribosyltransferase (EC 2.4.2.1), encoded by KMAKEL_05730. KEGG R08368; MetaNetX MNXR103350.
- Phosphate + N-Ribosylnicotinamide → H+ + Ribose 1-phosphate + Nicotinamide in the cytosol. N-Ribosylnicotinamide:orthophosphate ribosyltransferase (EC 2.4.2.1), encoded by KMAKEL_05730. KEGG R02294; MetaNetX MNXR103048.
- Phosphate + Nicotinate D-ribonucleoside → H+ + Ribose 1-phosphate + Niacin in the cytosol. Nicotinate D-ribonucleoside:orthophosphate ribosyltransferase (EC 2.4.2.1), encoded by KMAKEL_05730. KEGG R02295; MetaNetX MNXR102011.
- Phosphate + Xanthosine → Ribose 1-phosphate + XAN in the cytosol. Xanthosine:orthophosphate ribosyltransferase (EC 2.4.2.1), encoded by KMAKEL_05730. KEGG R02297; MetaNetX MNXR103349.

Subsystem: arsenic detoxification (mammals)